Monobactam biosynthesis - Enterobacter sp. 638
KEGG pathway ent00261
Organism: Enterobacter sp. 638 (Prokaryotes > Bacteria > Enterobacteria > Enterobacter)
Projected from a reference pathway through KEGG orthologs, so not all of it need apply to this organism.
Class: Metabolism > Biosynthesis of other secondary metabolites

Monobactams are beta-lactam antibiotics containing a monocyclic beta-lactam nucleus, which is structurally different from penicillin and cephalosporin core structures with another fused ring. This diagram shows biosynthesis of nocardicin A, a naturally occurring monobactam, via the pentapeptide formed by condensation of L-4-hydroxyphenylglycine (L-pHPG), L-arginine and L-serine. Other naturally occurring monobactams are also shown but the biosynthetic pathway is not yet fully characterized. Sulfazecin and other 3-aminomonobactamic acid derivatives are derived from serine or threonine, and tabtoxinine-beta-lactam is a phytotoxin. Aztreonam, a synthetic monobactam originally isolated as SQ 26,180 from Chromobacterium violaceum, is the first clinically used monobactam.

Reactions:
- L-Aspartate => 4-Phospho-L-aspartate. ATP + L-Aspartate <=> ADP + 4-Phospho-L-aspartate (R00480, EC 2.7.2.4). Catalysed by aspartate kinase: Ent638_0229; bifunctional aspartokinase / homoserine dehydrogenase 1: Ent638_0564; bifunctional aspartokinase / homoserine dehydrogenase 2: Ent638_4034.
- Sulfate => Adenylyl sulfate. ATP + Sulfate <=> Diphosphate + Adenylyl sulfate (R00529, EC 2.7.7.4). Catalysed by sulfate adenylyltransferase subunit 1: Ent638_3222; sulfate adenylyltransferase subunit 2: Ent638_3223.
- Pyruvate + L-Aspartate 4-semialdehyde => (2S,4S)-4-Hydroxy-2,3,4,5-tetrahydrodipicolinate. L-Aspartate 4-semialdehyde + Pyruvate <=> (2S,4S)-4-Hydroxy-2,3,4,5-tetrahydrodipicolinate + H2O (R10147, EC 4.3.3.7). Catalysed by 4-hydroxy-tetrahydrodipicolinate synthase: Ent638_2974.
- (2S,4S)-4-Hydroxy-2,3,4,5-tetrahydrodipicolinate => 2,3,4,5-Tetrahydrodipicolinate. 2,3,4,5-Tetrahydrodipicolinate + NAD+ + H2O <=> (2S,4S)-4-Hydroxy-2,3,4,5-tetrahydrodipicolinate + NADH + H+ (R04198, EC 1.17.1.8). Catalysed by 4-hydroxy-tetrahydrodipicolinate reductase: Ent638_0590.
- (2S,4S)-4-Hydroxy-2,3,4,5-tetrahydrodipicolinate => 2,3,4,5-Tetrahydrodipicolinate. 2,3,4,5-Tetrahydrodipicolinate + NADP+ + H2O <=> (2S,4S)-4-Hydroxy-2,3,4,5-tetrahydrodipicolinate + NADPH + H+ (R04199, EC 1.17.1.8). Catalysed by 4-hydroxy-tetrahydrodipicolinate reductase: Ent638_0590.

Other genes on the map:
- Ent638_3841: aspartate semialdehyde dehydrogenase [K00133; EC 1.2.1.11]

Compounds on the reference map, across all species:
S-Adenosyl-L-methionine; Pyruvate; L-Aspartate; Sulfate; L-Arginine; L-Serine; L-Tyrosine; L-Threonine; Adenylyl sulfate; L-Aspartate 4-semialdehyde; Isonocardicin A; 3-(4-Hydroxyphenyl)pyruvate; Nocardicin E; Nocardicin A; 4-Phospho-L-aspartate; (S)-4-Hydroxymandelate; 4-Hydroxyphenylglyoxylate; 2,3,4,5-Tetrahydrodipicolinate; N-Acetyl-L-2-amino-6-oxopimelate; L-4-Hydroxyphenylglycine; SQ 26180; Nocardicin C; Isonocardicin C; Nocardicin G; (2S,4S)-4-Hydroxy-2,3,4,5-tetrahydrodipicolinate; C20911; C20912; C20913; C20914; C20915; C20916; Tabtoxin; Tabtoxinine-beta-lactam; Isotabtoxin; Tabtoxinine-delta-lactam; N1-Acetyl-tabtoxinine-beta-lactam; Sulfazecin; MM 42842; 3alpha-Hydroxy-3-aminoacylmonobactamic acid

Related pathways:
- Alanine, aspartate and glutamate metabolism; Glycine, serine and threonine metabolism; Lysine biosynthesis; Phenylalanine, tyrosine and tryptophan biosynthesis
